TrH1_transposed_filled_constrained (YahyaFarooqi/AntiGEM): Cofactor and Prosthetic Group Biosynthesis
Organism: Bacillus subtilis subsp. subtilis str. 168
24 reactions and 24 genes.
The model file names no subsystems; reactions are grouped by the subsystem or pathway that their identifiers have in BiGG, VMH, KEGG or MetaCyc, so a group may be only a fragment of its pathway.

1. 4-amino-4-deoxychorismate synthase, EC 2.6.1.85
   Chorismate + L-Glutamine -> 4-amino-4-deoxychorismate + L-Glutamate  (cytosol)
   Genes: pabB [BSU00740] and pabA [BSU00750]

2. 4-aminobenzoate synthase, EC 4.1.3.38
   4-amino-4-deoxychorismate -> 4-Aminobenzoate + H+ + Pyruvate  (cytosol)
   Genes: pabC [BSU00760]

3. 1-deoxy-D-xylulose 5-phosphate synthase, EC 2.2.1.7
   Glyceraldehyde 3-phosphate + H+ + Pyruvate -> CO2 + 1-deoxy-D-xylulose 5-phosphate  (cytosol)
   Genes: dxs [BSU24270]

4. 1-deoxy-D-xylulose reductoisomerase, EC 1.1.1.267
   1-deoxy-D-xylulose 5-phosphate + H+ + NADPH -> 2-C-methyl-D-erythritol 4-phosphate + NADP+  (cytosol)
   Genes: dxr [BSU16550]

5. 2-C-methyl-D-erythritol 4-phosphate cytidylyltransferase, EC 2.7.7.60
   2-C-methyl-D-erythritol 4-phosphate + CTP + H+ -> 4-(cytidine 5'-diphospho)-2-C-methyl-D-erythritol + Diphosphate  (cytosol)
   Genes: ispD [BSU00900]

6. 4-(cytidine 5'-diphospho)-2-C-methyl-D-erythritol kinase, EC 2.7.1.148
   4-(cytidine 5'-diphospho)-2-C-methyl-D-erythritol + ATP -> 2-phospho-4-(cytidine 5'-diphospho)-2-C-methyl-D-erythritol + ADP + H+  (cytosol)
   Genes: ispE [BSU00460]

7. 2-C-methyl-D-erythritol 2,4-cyclodiphosphate synthase, EC 4.6.1.12
   2-phospho-4-(cytidine 5'-diphospho)-2-C-methyl-D-erythritol -> 2-C-methyl-D-erythritol 2,4-cyclodiphosphate + CMP  (cytosol)
   Genes: ispF [BSU00910]

8. 2C-methyl-D-erythritol 2,4 cyclodiphosphate dehydratase
   2-C-methyl-D-erythritol 2,4-cyclodiphosphate + NADH -> 1-hydroxy-2-methyl-2-(E)-butenyl 4-diphosphate + H2O + NAD+  (cytosol)
   Genes: ispG [BSU25070]

9. 1-hydroxy-2-methyl-2-(E)-butenyl 4-diphosphate reductase (dmpp), EC 1.17.1.2
   1-hydroxy-2-methyl-2-(E)-butenyl 4-diphosphate + H+ + NADH -> Dimethylallyl diphosphate + H2O + NAD+  (cytosol)
   Genes: ispH [BSU25160]

10. Dimethylallyltranstransferase, EC 2.5.1.1
   Dimethylallyl diphosphate + Isopentenyl diphosphate -> Geranyl diphosphate + Diphosphate  (cytosol)
   Genes: ispA [BSU24280]

11. Geranyltranstransferase, EC 2.5.1.10
   Geranyl diphosphate + Isopentenyl diphosphate -> Farnesyl diphosphate + Diphosphate  (cytosol)
   Genes: ispA [BSU24280]

12. 1-hydroxy-2-methyl-2-(E)-butenyl 4-diphosphate reductase (ipdp), EC 1.17.1.2
   1-hydroxy-2-methyl-2-(E)-butenyl 4-diphosphate + H+ + NADH -> H2O + Isopentenyl diphosphate + NAD+  (cytosol)
   Genes: ispH [BSU25160]

13. Dihydrofolate synthase, EC 6.3.2.12, 6.3.2.17
   ATP + Dihydropteroate + L-Glutamate -> ADP + 7,8-Dihydrofolate + H+ + Phosphate  (cytosol)
   Genes: folC [BSU28080]

14. Dihydrofolate reductase, EC 1.5.1.3
   7,8-Dihydrofolate + H+ + NADPH -> NADP+ + 5,6,7,8-Tetrahydrofolate  (cytosol)
   Genes: dfrA [BSU21810]

15. L-aspartate oxidase, EC 1.4.3.16
   L-Aspartate + O2 -> Hydrogen peroxide + H+ + Iminoaspartate  (cytosol)
   Genes: nadB [BSU27870]

16. Quinolinate synthase, EC 2.5.1.72
   Dihydroxyacetone phosphate + Iminoaspartate -> 2 H2O + Phosphate + Quinolinate  (cytosol)
   Genes: nadA [BSU27850]

17. Nicotinate-nucleotide diphosphorylase (carboxylating), EC 2.4.2.19
   2 H+ + 5-Phospho-alpha-D-ribose 1-diphosphate + Quinolinate -> CO2 + Nicotinate D-ribonucleotide + Diphosphate  (cytosol)
   Genes: nadC [BSU27860]

18. GTP cyclohydrolase I, EC 3.5.4.16
   GTP + H2O -> 2-Amino-4-hydroxy-6-(erythro-1,2,3-trihydroxypropyl)dihydropteridine triphosphate + Formate + H+  (cytosol)
   Genes: folEA [BSU22780]

19. NAD kinase, EC 2.7.1.23
   ATP + NAD+ -> ADP + H+ + NADP+  (cytosol)
   Genes: ppnKA [BSU11610]

20. NAD synthase (nh3), EC 6.3.5.1, 6.3.1.5
   ATP + Deamino-NAD+ + Ammonium -> AMP + H+ + NAD+ + Diphosphate  (cytosol)
   Genes: nadE [BSU03130]

21. O-succinylbenzoate-CoA synthase, EC 4.2.1.113
   2-Succinyl-6-hydroxy-2,4-cyclohexadiene-1-carboxylate -> H2O + O-Succinylbenzoate  (cytosol)
   Genes: menC [BSU30780]

22. O-succinylbenzoate-CoA ligase, EC 6.2.1.26
   ATP + CoA + O-Succinylbenzoate -> AMP + Diphosphate + O-Succinylbenzoyl-CoA  (cytosol)
   Genes: menE [BSU30790]

23. Naphthoate synthase, EC 4.1.3.36
   O-Succinylbenzoyl-CoA -> CoA + 1,4-Dihydroxy-2-naphthoate  (cytosol)
   Genes: menB [BSU30800]

24. Isochorismate synthase, EC 5.4.4.2
   Chorismate -> Isochorismate  (cytosol)
   Genes: menF [BSU30830] or dhbC [BSU31990]